A KEGG organism pathway
Organism: Mesorhizobium sp. AR10 (Prokaryotes > Bacteria > Alphaproteobacteria > Mesorhizobium)
Derived from the reference map by orthology, which does not show that the pathway is active here.
Only part of this genome's gene assignments is listed here.

[Reaction sequence 1]
(1) (S)-Malate <=> Pyruvate + CO2. (S)-Malate + NADP+ <=> Pyruvate + CO2 + NADPH + H+ (R00216, EC 1.1.1.40). Catalysed by malate dehydrogenase (oxaloacetate-decarboxylating)(NADP+): LHFGNBLO_004178.
(2) Pyruvate => Phosphoenolpyruvate. ATP + Pyruvate + Orthophosphate <=> AMP + Phosphoenolpyruvate + Diphosphate (R00206, EC 2.7.9.1). Catalysed by pyruvate, orthophosphate dikinase: ppdK (LHFGNBLO_005382).

[Reaction sequence 2 (genes listed for only part of it)]
(1) CO2 + D-Ribulose 1,5-bisphosphate => 3-Phospho-D-glycerate. Reaction R00024.
(2) 3-Phospho-D-glycerate => 3-Phospho-D-glyceroyl phosphate. Reaction R01512.
(3) 3-Phospho-D-glyceroyl phosphate => D-Glyceraldehyde 3-phosphate. D-Glyceraldehyde 3-phosphate + Orthophosphate + NAD+ <=> 3-Phospho-D-glyceroyl phosphate + NADH + H+ (R01061, EC 1.2.1.12). Catalysed by glyceraldehyde 3-phosphate dehydrogenase (phosphorylating): gap (LHFGNBLO_001571).
(4) D-Glyceraldehyde 3-phosphate <=> Glycerone phosphate (R01015, EC 5.3.1.1). Catalysed by triosephosphate isomerase (TIM): tpiA (LHFGNBLO_004026).
(5) D-Glyceraldehyde 3-phosphate + Glycerone phosphate => D-Fructose 1,6-bisphosphate. D-Fructose 1,6-bisphosphate <=> Glycerone phosphate + D-Glyceraldehyde 3-phosphate (R01068, EC 4.1.2.13). Catalysed by fructose-bisphosphate aldolase, class I: LHFGNBLO_001568; fructose-bisphosphate aldolase, class II: fba (LHFGNBLO_005576).
(6) D-Fructose 1,6-bisphosphate => D-Fructose 6-phosphate. D-Fructose 1,6-bisphosphate + H2O <=> D-Fructose 6-phosphate + Orthophosphate (R00762, EC 3.1.3.11). Catalysed by fructose-1,6-bisphosphatase II / sedoheptulose-1,7-bisphosphatase: glpX (LHFGNBLO_003610).
(7) D-Fructose 6-phosphate + D-Glyceraldehyde 3-phosphate <=> D-Erythrose 4-phosphate + D-Xylulose 5-phosphate (R01067, EC 2.2.1.1). Catalysed by transketolase: tkt (LHFGNBLO_001572).
(8) D-Erythrose 4-phosphate + Glycerone phosphate => Sedoheptulose 1,7-bisphosphate. Sedoheptulose 1,7-bisphosphate <=> Glycerone phosphate + D-Erythrose 4-phosphate (R01829, EC 4.1.2.13). Catalysed by fructose-bisphosphate aldolase, class I: LHFGNBLO_001568; fructose-bisphosphate aldolase, class II: fba.
(9) From the product of step 7: D-Erythrose 4-phosphate + D-Fructose 6-phosphate => Sedoheptulose 7-phosphate + D-Glyceraldehyde 3-phosphate. Sedoheptulose 7-phosphate + D-Glyceraldehyde 3-phosphate <=> D-Erythrose 4-phosphate + D-Fructose 6-phosphate (R08575, EC 2.2.1.2). Catalysed by transaldolase: fsa (LHFGNBLO_001309).
(10) From the product of step 8: Sedoheptulose 1,7-bisphosphate => Sedoheptulose 7-phosphate. Sedoheptulose 1,7-bisphosphate + H2O <=> Sedoheptulose 7-phosphate + Orthophosphate (R01845, EC 3.1.3.11, 3.1.3.37). Catalysed by fructose-1,6-bisphosphatase II / sedoheptulose-1,7-bisphosphatase: glpX.
(11) Sedoheptulose 7-phosphate + D-Glyceraldehyde 3-phosphate <=> D-Ribose 5-phosphate + D-Xylulose 5-phosphate (R01641, EC 2.2.1.1). Catalysed by transketolase: tkt.
(12) D-Ribose 5-phosphate <=> D-Ribulose 5-phosphate (R01056, EC 5.3.1.6). Catalysed by ribose 5-phosphate isomerase A: rpiA (LHFGNBLO_003976).
(13) From the product of step 11: D-Xylulose 5-phosphate => D-Ribulose 5-phosphate. Reaction R01529.
(14) D-Ribulose 5-phosphate => D-Ribulose 1,5-bisphosphate. Reaction R01523.

[Further reactions]
  Oxaloacetate => (S)-Malate. (S)-Malate + NAD+ <=> Oxaloacetate + NADH + H+ (R00342, EC 1.1.1.37). Catalysed by malate dehydrogenase: mdh (LHFGNBLO_001142).

This pathway is Carbon fixation in photosynthetic organisms - Mesorhizobium sp. AR10.
KEGG pathway mesu00710
Class: Metabolism > Energy metabolism

[Modules complete in this genome]
  CAM (Crassulacean acid metabolism), light (M00169)
